indole-3-acetate biosynthesis III (bacteria) in an organism or community that the file does not name
Subsystem of 180_genome (pavan-kumar-s/community_modelling), a genome-scale metabolic model of an organism or community that the file does not name. It holds 7 reactions and 1 gene.

1. Acetamide amidohydrolase (rxn00231_c0), EC 3.5.1.4
   H2O + Acetamide → NH3 + Acetate  (cytosol)
   Genes: NODE_1_909161_907710

2. 2-phenylacetamide amidohydrolase (rxn01843_c0), EC 3.5.1.4
   H2O + H+ + 2-Phenylacetamide → NH3 + PACT  (cytosol)
   Genes: NODE_1_909161_907710

3. Indole-3-acetamide amidohydrolase (rxn02222_c0), EC 3.5.1.4
   H2O + Indole-3-acetamide → NH3 + Indoleacetate  (cytosol)
   Genes: NODE_1_909161_907710

4. 4-Guanidinobutanamide amidohydrolase (rxn02275_c0), EC 3.5.1.4
   H2O + 4-Guanidinobutanamide → NH3 + 4-Guanidinobutanoate  (cytosol)
   Genes: NODE_1_909161_907710

5. AMID5 (rxn03839_c0), EC 3.5.1.4
   H2O + Acrylamide → NH3 + Acrylate  (cytosol)
   Genes: NODE_1_909161_907710

6. Acylamide aminohydrolase (rxn03869_c0), EC 3.5.1.4
   H2O + Benzamide → NH3 + Benzoate  (cytosol)
   Genes: NODE_1_909161_907710

7. Monocarboxylic acid amide amidohydrolase (rxn06522_c0), EC 3.5.1.4
   H2O + Monocarboxylic acid amide → NH3 + Carboxylic acid  (cytosol)
   Genes: NODE_1_909161_907710